photorespiration in Limosilactobacillus reuteri
Subsystem of I49 (AGStecher/OMM12-Resource), a genome-scale metabolic model of Limosilactobacillus reuteri. It holds 4 reactions and 2 genes.

reaction | equation | compartment | EC | gene rule | PMID
rxn00512_c0: Glycolate:NAD+ oxidoreductase | NAD + Glycolate → H+ + NADH + Glyoxalate | cytosol | 1.1.1.29 | QQR14924_1 | -
rxn01011_c0: D-Glycerate:NAD+ 2-oxidoreductase | NAD + Glycerate ⇌ H+ + NADH + Hydroxypyruvate | cytosol | 1.1.1.29 | - | -
rxn00692_c0: 5,10-Methylenetetrahydrofolate:glycine hydroxymethyltransferase | H2O + Glycine + 5-10-Methylenetetrahydrofolate ⇌ L-Serine + Tetrahydrofolate | cytosol | 2.1.2.1 | QQR15140_1 | -
rxn15964_c0: 5,10-methylenetetrahydromethanopterin:glycine hydroxymethyltransferase | L-Serine + H4MPT → H2O + Glycine + 5,10-Methylenetetrahydromethanopterin | cytosol | 2.1.2.1 | QQR15140_1 | - Closed in the default model.